Path2Models BMID000000141692: Naphthalene degradation
Organism: Staphylococcus epidermidis (strain ATCC 12228)
6 reactions and 4 genes.
The model assigns no subsystems; reactions are grouped by the KEGG pathway of their KEGG reaction, so a group may be only a fragment of its pathway. Arrows are two-way because the pipeline did not curate directions.

1. salicylate,NADPH:oxygen oxidoreductase (5-hydroxylating), EC 1.14.13.-
   H2O + NADP(+) + 2,5-dihydroxybenzoate <-> H(+) + salicylate + dioxygen + NADPH  (intracellular)
   Genes: SE0323

2. R06916, EC 1.14.13.-
   H2O + (1-naphthyl)methanol + NAD(+) <-> H(+) + NADH(2-) + dioxygen + 1-methylnaphthalene  (intracellular)
   Genes: SE0323

3. 1-hydroxymethylnaphthalene:NAD+ oxidoreductase, EC 1.1.1.1
   H(+) + NADH(2-) + 1-naphthaldehyde <-> (1-naphthyl)methanol + NAD(+)  (intracellular)
   Genes: SE0375 or SE0506 or SE2098

4. R06926, EC 1.14.13.-
   H2O + (2-naphthyl)methanol + NAD(+) <-> H(+) + NADH(2-) + dioxygen + 2-methylnaphthalene  (intracellular)
   Genes: SE0323

5. (2-naphthyl)methanol:NAD+ oxidoreductase, EC 1.1.1.1, 1.1.1.90
   H(+) + NADH(2-) + 2-naphthaldehyde <-> (2-naphthyl)methanol + NAD(+)  (intracellular)
   Genes: SE0375 or SE0506 or SE2098

6. R07709, EC 1.14.13.-
   H2O + NAD(+) + 2,5-dihydroxybenzoate <-> H(+) + NADH(2-) + salicylate + dioxygen  (intracellular)
   Genes: SE0323

Genes: SE0323, SE0375, SE0506, SE2098